Lysine biosynthesis - Streptomyces sp. W1SF4
KEGG pathway stws00300
Organism: Streptomyces sp. W1SF4
The steps and any description are KEGG's general ones. This genome's genes are matched to them by orthology.
Only part of this genome's gene assignments is listed here.
Class: Metabolism > Amino acid metabolism

Reactions:
- 2,3,4,5-Tetrahydrodipicolinate => N-Succinyl-2-L-amino-6-oxoheptanedioate. Succinyl-CoA + 2,3,4,5-Tetrahydrodipicolinate + H2O <=> CoA + N-Succinyl-2-L-amino-6-oxoheptanedioate (R04365, EC 2.3.1.117). Catalysed by 2,3,4,5-tetrahydropyridine-2,6-dicarboxylate N-succinyltransferase: dapD (D1J60_08930).
